One subsystem of Path2Models BMID000000140824, a genome-scale metabolic model of Bacillus thuringiensis (strain Al Hakam): 46 reactions and 71 genes.
The model assigns no subsystems; reactions are grouped by the KEGG pathway of their KEGG reaction, so a group may be only a fragment of its pathway. Arrows are two-way because the pipeline did not curate directions.

1. D-fructose-1,6-bisphosphate D-glyceraldehyde-3-phosphate-lyase (glycerone-phosphate-forming), EC 4.1.2.13
   D-fructofuranose 1,6-bisphosphate(4-) ⇌ D-glyceraldehyde 3-phosphate + glycerone phosphate  (intracellular)
   Genes: BALH_2262 or BALH_4833
   KEGG R01068, R01070

2. D-glyceraldehyde-3-phosphate:NAD+ oxidoreductase (phosphorylating), EC 1.2.1.12, 1.2.1.13, 1.2.1.59
   H(+) + NADH(2-) + 3-phosphonato-D-glyceroyl phosphate(4-) ⇌ D-glyceraldehyde 3-phosphate + NAD(+) + phosphate  (intracellular)
   Genes: BALH_4166 or BALH_4631
   KEGG R01061

3. D-glyceraldehyde-3-phosphate aldose-ketose-isomerase, EC 5.3.1.1
   glycerone phosphate ⇌ D-glyceraldehyde 3-phosphate  (intracellular)
   Genes: BALH_4629
   KEGG R01015

4. D-glyceraldehyde 3-phosphate:NADP+ oxidoreductase, EC 1.2.1.9
   H2O + NADP(+) + D-glyceraldehyde 3-phosphate ⇌ 2 H(+) + 3-phospho-D-glycerate + NADPH  (intracellular)
   Genes: BALH_0771
   KEGG R01058

5. 2-Phospho-D-glycerate 2,3-phosphomutase, EC 5.4.2.1, 5.4.2.4
   3-phospho-D-glycerate ⇌ 2-phospho-D-glycerate  (intracellular)
   Genes: BALH_1534 or BALH_1804 or BALH_1847 or BALH_2240 or BALH_3138 or BALH_3375 or BALH_4502 or BALH_4628
   KEGG R01518

6. 2-phospho-D-glycerate hydro-lyase (phosphoenolpyruvate-forming), EC 4.2.1.11
   H2O + phosphoenolpyruvate ⇌ 2-phospho-D-glycerate  (intracellular)
   Genes: BALH_4627
   KEGG R00658

7. ATP:3-phospho-D-glycerate 1-phosphotransferase, EC 2.7.2.3
   3-phosphonato-D-glyceroyl phosphate(4-) + ADP ⇌ 3-phospho-D-glycerate + ATP  (intracellular)
   Genes: BALH_4630
   KEGG R01512

8. D-glyceraldehyde-3-phosphate:ferredoxin oxidoreductase, EC 1.2.7.5, 1.2.7.6
   2 H(+) + 3-phospho-D-glycerate + 2 reduced ferredoxin ⇌ 2 oxidized ferredoxin + H2O + D-glyceraldehyde 3-phosphate  (intracellular)
   Genes: BALH_0771
   KEGG R07159

9. D-glyceraldehyde-3-phosphate:NADP+ oxidoreductase (phosphorylating), EC 1.2.1.13, 1.2.1.59
   H(+) + 3-phosphonato-D-glyceroyl phosphate(4-) + NADPH ⇌ NADP(+) + D-glyceraldehyde 3-phosphate + phosphate  (intracellular)
   Genes: BALH_4166 or BALH_4631
   KEGG R01063

10. Acetaldehyde:NADP+ oxidoreductase, EC 1.2.1.3, 1.2.1.4, 1.2.1.5
   H2O + NADP(+) + acetaldehyde ⇌ 2 H(+) + acetate + NADPH  (intracellular)
   Genes: BALH_1146 or BALH_2540 or BALH_3195
   KEGG R00711

11. Acetaldehyde:NAD+ oxidoreductase, EC 1.17.1.4, 1.2.1.18, 1.2.1.19, 1.2.1.21, 1.2.1.22, 1.2.1.24, 1.2.1.28, 1.2.1.3, 1.2.1.31, 1.2.1.32, 1.2.1.36, 1.2.1.39, 1.2.1.41, 1.2.1.46, 1.2.1.47, 1.2.1.48, 1.2.1.5, 1.2.1.69, 1.2.1.8, 1.5.1.12
   H2O + acetaldehyde + NAD(+) ⇌ 2 H(+) + NADH(2-) + acetate  (intracellular)
   Genes: BALH_1146 or BALH_2540 or BALH_3195
   KEGG R00710

12. Acetate:CoA ligase (AMP-forming), EC 6.2.1.1
   diphosphate(3-) + AMP + acetyl-CoA(4-) ⇌ CoA + acetate + ATP  (intracellular)
   Genes: BALH_2294 or BALH_4223 or BALH_4242
   KEGG R00235

13. Acetate:CoA ligase (ADP-forming), EC 6.2.1.13
   CoA + acetate + ATP ⇌ acetyl-CoA(4-) + ADP + phosphate  (intracellular)
   Genes: BALH_2294 or BALH_4223 or BALH_4242
   KEGG R00229

14. acetyl-CoA:enzyme N6-(dihydrolipoyl)lysine S-acetyltransferase, EC 2.3.1.12
   dihydrolipoylprotein + acetyl-CoA(4-) ⇌ CoA + [Dihydrolipoyllysine-residue acetyltransferase] S-acetyldihydrolipoyllysine  (intracellular)
   Genes: BALH_2492 or BALH_3593 or BALH_2491 or BALH_2493 or BALH_2494 or BALH_3592 or BALH_3594 or BALH_3595 or BALH_3773
   KEGG R02569

15. R03270, EC 1.2.4.1
   H(+) + [Dihydrolipoyllysine-residue acetyltransferase] S-acetyldihydrolipoyllysine + Thiamine diphosphate ⇌ 2-Hydroxyethyl-ThPP + Enzyme N6-(lipoyl)lysine  (intracellular)
   Genes: BALH_2493 or BALH_2494 or BALH_3594 or BALH_3595 or BALH_2491 or BALH_2492 or BALH_3592 or BALH_3593 or BALH_3773
   KEGG R03270

16. pyruvate:thiamin diphosphate acetaldehydetransferase (decarboxylating), EC 1.2.4.1, 2.2.1.6, 4.1.1.1
   H(+) + H(+) + pyruvate + Thiamine diphosphate ⇌ CO(2) + 2-Hydroxyethyl-ThPP  (intracellular)
   Genes: BALH_2493 or BALH_2494 or BALH_3594 or BALH_3595 or BALH_0784 or BALH_1252 or BALH_1253 or BALH_1624 or BALH_1625 or BALH_2491 or BALH_2492 or BALH_3592 or BALH_3593 or BALH_3773
   KEGG R00014

17. ATP:oxaloacetate carboxy-lyase (transphosphorylating;phosphoenolpyruvate-forming), EC 4.1.1.49
   CO(2) + ADP + phosphoenolpyruvate ⇌ ATP + oxaloacetate  (intracellular)
   Genes: BALH_4341
   KEGG R00341

18. GTP:oxaloacetate carboxy-lyase (adding GTP;phosphoenolpyruvate-forming), EC 4.1.1.32
   H(+) + oxaloacetate + GTP ⇌ CO(2) + GDP(2-) + phosphoenolpyruvate  (intracellular)
   Genes: BALH_4341
   KEGG R00431

19. pyruvate:ferredoxin 2-oxidoreductase (CoA-acetylating), EC 1.2.7.-, 1.2.7.1
   H(+) + CO(2) + reduced ferredoxin + acetyl-CoA(4-) ⇌ CoA + oxidized ferredoxin + pyruvate  (intracellular)
   Genes: BALH_0446 or BALH_2491 or BALH_2492 or BALH_2493 or BALH_2494 or BALH_3592 or BALH_3593 or BALH_3594 or BALH_3595 or BALH_3773
   KEGG R01196

20. (S)-Lactate:NAD+ oxidoreductase, EC 1.1.1.27
   H(+) + NADH(2-) + pyruvate ⇌ (S)-lactate + NAD(+)  (intracellular)
   Genes: BALH_1702 or BALH_4435 or BALH_4532
   KEGG R00703

21. ethanol:NAD+ oxidoreductase, EC 1.1.1.1, 1.1.1.6, 1.1.1.71, 1.1.1.78
   H(+) + NADH(2-) + acetaldehyde ⇌ ethanol + NAD(+)  (intracellular)
   Genes: BALH_0175 or BALH_0616 or BALH_0714 or BALH_1985 or BALH_2027 or BALH_2794 or BALH_3158 or BALH_3956
   KEGG R00754

22. Ethanol:NADP+ oxidoreductase, EC 1.1.1.1, 1.1.1.184, 1.1.1.191, 1.1.1.2, 1.1.1.21, 1.1.1.215, 1.1.1.263, 1.1.1.265, 1.1.1.283, 1.1.1.71, 1.1.1.72, 1.1.1.79, 1.1.1.91
   H(+) + NADPH + acetaldehyde ⇌ ethanol + NADP(+)  (intracellular)
   Genes: BALH_0175 or BALH_0616 or BALH_0714 or BALH_1985 or BALH_2027 or BALH_2794 or BALH_3158 or BALH_3956
   KEGG R00746

23. ethanol:cytochrome c oxidoreductase, EC 1.1.2.8
   2 H(+) + 2 ferrocytochrome c + acetaldehyde ⇌ 2 ferricytochrome c + ethanol  (intracellular)
   Genes: BALH_0175 or BALH_0616 or BALH_0714 or BALH_1985 or BALH_2027 or BALH_2794 or BALH_3158 or BALH_3956
   KEGG R05198

24. ethanol:cytochrome c oxidoreductase, EC 1.1.2.7
   2 H(+) + 2 a reduced cytochrome cL + acetaldehyde ⇌ ethanol + 2 Cytochrome cL  (intracellular)
   Genes: BALH_0175 or BALH_0616 or BALH_0714 or BALH_1985 or BALH_2027 or BALH_2794 or BALH_3158 or BALH_3956
   KEGG R09127

25. enzyme N6-(dihydrolipoyl)lysine:NAD+ oxidoreductase, EC 1.8.1.4
   H(+) + NADH(2-) + Enzyme N6-(lipoyl)lysine ⇌ dihydrolipoylprotein + NAD(+)  (intracellular)
   Genes: BALH_2491 or BALH_3592 or BALH_3773 or BALH_1112 or BALH_1113 or BALH_3401 or BALH_3402 or BALH_3770 or BALH_3771 or BALH_3772 or BALH_2492 or BALH_2493 or BALH_2494 or BALH_3593 or BALH_3594 or BALH_3595
   KEGG R07618

26. ATP:pyruvate 2-O-phosphotransferase, EC 2.7.1.40
   pyruvate + ATP ⇌ H(+) + ADP + phosphoenolpyruvate  (intracellular)
   Genes: BALH_3005 or BALH_4181 or BALH_1369 or BALH_2779 or BALH_2780
   KEGG R00200

27. ITP:oxaloacetate carboxy-lyase (adding ITP; phosphoenolpyruvate-forming), EC 4.1.1.32, 4.1.1.49
   H(+) + CO(2) + phosphoenolpyruvate + IDP ⇌ ITP(3-) + oxaloacetate  (intracellular)
   Genes: BALH_4341
   KEGG R00726

28. ATP:D-fructose-6-phosphate 1-phosphotransferase, EC 2.7.1.11
   H(+) + D-fructofuranose 1,6-bisphosphate(4-) + ADP ⇌ ATP + beta-D-fructofuranose 6-phosphate(2-)  (intracellular)
   Genes: BALH_4182 or BALH_4495 or BALH_4831
   KEGG R00756, R04779

29. D-Fructose-1,6-bisphosphate 1-phosphohydrolase, EC 3.1.3.11
   H2O + D-fructofuranose 1,6-bisphosphate(4-) ⇌ beta-D-fructofuranose 6-phosphate(2-) + phosphate  (intracellular)
   Genes: BALH_4495 or BALH_4831 or BALH_4182
   KEGG R00762, R04780

30. alpha-D-Glucose 6-phosphate ketol-isomerase, EC 5.3.1.9
   beta-D-fructofuranose 6-phosphate(2-) ⇌ alpha-D-glucose 6-phosphate(2-)  (intracellular)
   Genes: BALH_4440
   KEGG R02740

31. Protein-N(pai)-phosphohistidine:sugar N(pai)-phosphotransferase, EC 2.7.1.69
   2 H(+) + alpha-D-glucose 6-phosphate(2-) + Protein histidine ⇌ D-glucopyranose + Protein N(pi)-phospho-L-histidine  (intracellular)
   Genes: BALH_0370 or BALH_4820
   KEGG R02738

32. Protein-N(pai)-phosphohistidine:sugar N(pai)-phosphotransferase, EC 2.7.1.69
   2 H(+) + arbutin 6-phosphate + Protein histidine ⇌ hydroquinone O-beta-D-glucopyranoside + Protein N(pi)-phospho-L-histidine  (intracellular)
   Genes: BALH_4820
   KEGG R05132

33. Protein-N(pai)-phosphohistidine:sugar N(pai)-phosphotransferase, EC 2.7.1.69
   2 H(+) + salicin-6-phosphate + Protein histidine ⇌ salicin + Protein N(pi)-phospho-L-histidine  (intracellular)
   Genes: BALH_4820
   KEGG R04394

34. alpha-D-Glucose 1-phosphate 1,6-phosphomutase, EC 5.4.2.10, 5.4.2.2, 5.4.2.5, 5.4.2.6, 5.4.2.8
   alpha-D-glucose 6-phosphate(2-) ⇌ alpha-D-glucose 1-phosphate(2-)  (intracellular)
   Genes: BALH_4459
   KEGG R00959

35. alpha-D-Glucose 6-phosphate ketol-isomerase, EC 5.1.3.15, 5.3.1.9
   alpha-D-glucose 6-phosphate(2-) ⇌ beta-D-glucose 6-phosphate(2-)  (intracellular)
   Genes: BALH_4440
   KEGG R02739

36. D-glucose-6-phosphate aldose-ketose-isomerase, EC 5.3.1.9
   beta-D-fructofuranose 6-phosphate(2-) ⇌ beta-D-glucose 6-phosphate(2-)  (intracellular)
   Genes: BALH_4440
   KEGG R00771, R03321

37. ATP:beta-D-glucose 6-phosphotransferase, EC 2.7.1.1, 2.7.1.2
   H(+) + beta-D-glucose 6-phosphate(2-) + ADP ⇌ beta-D-glucose + ATP  (intracellular)
   Genes: BALH_0398 or BALH_3857
   KEGG R01600

38. Polyphosphate:D-glucose 6-phosphotransferase, EC 2.7.1.63
   beta-D-glucose + an oligophosphate ⇌ an oligophosphate + beta-D-glucose 6-phosphate(2-)  (intracellular)
   Genes: BALH_0398 or BALH_3857
   KEGG R02187

39. Polyphosphate:D-glucose 6-phosphotransferase, EC 2.7.1.63
   an oligophosphate + alpha-D-glucose ⇌ an oligophosphate + alpha-D-glucose 6-phosphate(2-)  (intracellular)
   Genes: BALH_0398 or BALH_3857
   KEGG R02189

40. ATP:alpha-D-glucose 6-phosphotransferase, EC 2.7.1.1, 2.7.1.2
   H(+) + alpha-D-glucose 6-phosphate(2-) + ADP ⇌ ATP + alpha-D-glucose  (intracellular)
   Genes: BALH_0398 or BALH_3857
   KEGG R01786

41. alpha-D-Glucose 6-phosphate phosphohydrolase, EC 3.1.3.9
   H2O + alpha-D-glucose 6-phosphate(2-) ⇌ phosphate + alpha-D-glucose  (intracellular)
   Genes: BALH_0398 or BALH_3857
   KEGG R01788

42. ADP:D-glucose 6-phosphotransferase, EC 2.7.1.147
   H(+) + AMP + alpha-D-glucose 6-phosphate(2-) ⇌ ADP + alpha-D-glucose  (intracellular)
   Genes: BALH_0398 or BALH_3857
   KEGG R09085

43. Arbutin 6-phosphate glucohydrolase, EC 3.2.1.86
   H2O + arbutin 6-phosphate ⇌ hydroquinone + beta-D-glucose 6-phosphate(2-)  (intracellular)
   Genes: BALH_4701
   KEGG R05133

44. Salicin 6-phosphate glucohydrolase, EC 3.2.1.86
   H2O + salicin-6-phosphate ⇌ salicyl alcohol + beta-D-glucose 6-phosphate(2-)  (intracellular)
   Genes: BALH_4701
   KEGG R05134

45. ADP:D-glucose 6-phosphotransferase, EC 2.7.1.147
   H(+) + AMP + beta-D-glucose 6-phosphate(2-) ⇌ beta-D-glucose + ADP  (intracellular)
   Genes: BALH_0398 or BALH_3857
   KEGG R09086

46. ADP:D-fructose-6-phosphate 1-phosphotransferase, EC 2.7.1.146
   H(+) + AMP + D-fructofuranose 1,6-bisphosphate(4-) ⇌ ADP + beta-D-fructofuranose 6-phosphate(2-)  (intracellular)
   Genes: BALH_4182 or BALH_4495 or BALH_4831
   KEGG R05805, R09084

Genes: BALH_2262, BALH_4833, BALH_1146, BALH_2540, BALH_3195, BALH_0175, BALH_0616, BALH_0714, BALH_1985, BALH_2027, BALH_2794, BALH_3158, BALH_3956, BALH_2493, BALH_2494, BALH_3594, BALH_3595, BALH_0784, BALH_1252, BALH_1253, BALH_1624, BALH_1625, BALH_2491, BALH_2492, BALH_3592, BALH_3593, BALH_3773, BALH_1702, BALH_4435, BALH_4532, BALH_3005, BALH_4181, BALH_1369, BALH_2779, BALH_2780, BALH_4627, BALH_1534, BALH_1804, BALH_1847, BALH_2240, BALH_3138, BALH_3375, BALH_4502, BALH_4628, BALH_4166, BALH_4631, BALH_4629, BALH_4182, BALH_4495, BALH_4831, BALH_0370, BALH_4820, BALH_4440, BALH_4459, BALH_0398, BALH_3857, BALH_1112, BALH_1113, BALH_3401, BALH_3402, BALH_3770, BALH_3771, BALH_3772, BALH_4630, BALH_4701, BALH_4341, BALH_0771, BALH_2294, BALH_4223, BALH_4242, BALH_0446

Subsystem: Glycolysis / Gluconeogenesis